Reactions with no subsystem in an organism or community that the file does not name (part 451 of 453)
Subsystem of ATLASmodel_new (apachecolab/GEM-Generation-Pipeline), a genome-scale metabolic model of an organism or community that the file does not name. It holds 133845 reactions.

132653. R134631
   ATP + Acetate + Heparan sulfate alpha-D-glucosaminide <=> ADP + Orthophosphate + Heparan sulfate N-acetyl-alpha-D-glucosaminide

132654. R134164
   ATP + Acetate + 6-(alpha-D-Glucosaminyl)-1-phosphatidyl-1D-myo-inositol <=> Diphosphate + AMP + N-Acetyl-D-glucosaminylphosphatidylinositol

132655. R134431
   ATP + 6-(alpha-D-Glucosaminyl)-1-phosphatidyl-1D-myo-inositol <=> ADP + Orthophosphate + N-Acetyl-D-glucosaminylphosphatidylinositol

132656. R134630
   ATP + Acetate + 6-(alpha-D-Glucosaminyl)-1-phosphatidyl-1D-myo-inositol <=> ADP + Orthophosphate + N-Acetyl-D-glucosaminylphosphatidylinositol

132657. R134167
   ATP + Acetate + UDP-2-acetamido-4-amino-2,4,6-trideoxy-alpha-D-glucose <=> Diphosphate + AMP + UDP-2,4-bis(acetamido)-2,4,6-trideoxy-beta-L-altropyranose

132658. R134633
   ATP + Acetate + UDP-2-acetamido-4-amino-2,4,6-trideoxy-alpha-D-glucose <=> ADP + Orthophosphate + UDP-2,4-bis(acetamido)-2,4,6-trideoxy-beta-L-altropyranose

132659. R134171
   ATP + Acetate + 5-Methoxytryptamine <=> Diphosphate + AMP + Melatonin

132660. R134635
   ATP + Acetate + 5-Methoxytryptamine <=> ADP + Orthophosphate + Melatonin

132661. R134173
   ATP + Acetate + Leukotriene E4 <=> Diphosphate + AMP + N-Acetylleukotriene E4

132662. R134580
   ATP + Acetate + Leukotriene E4 <=> ADP + Orthophosphate + N-Acetylleukotriene E4

132663. R134178
   ATP + Acetate + Sulfamethoxazole <=> Diphosphate + AMP + Acetylsulfamethoxazole

132664. R134641
   ATP + Acetate + Sulfamethoxazole <=> ADP + Orthophosphate + Acetylsulfamethoxazole

132665. R134179
   ATP + Acetate + 4-Aminobiphenyl <=> Diphosphate + AMP + 4-Acetylaminobiphenyl

132666. R134642
   ATP + Acetate + 4-Aminobiphenyl <=> ADP + Orthophosphate + 4-Acetylaminobiphenyl

132667. R134182
   ATP + Acetate + LY201116 <=> Diphosphate + AMP + NAC

132668. R134645
   ATP + Acetate + LY201116 <=> ADP + Orthophosphate + NAC

132669. R134183
   ATP + Acetate + dTDP-3-amino-3,6-dideoxy-D-glucose <=> Diphosphate + AMP + dTDP-3-acetamido-3,6-dideoxy-alpha-D-galactopyranose

132670. R134646
   ATP + Acetate + dTDP-3-amino-3,6-dideoxy-D-glucose <=> ADP + Orthophosphate + dTDP-3-acetamido-3,6-dideoxy-alpha-D-galactopyranose

132671. R134547
   ATP + Acetate + 4-Chloroaniline <=> ADP + Orthophosphate + 4-Chloroacetanilide

132672. R133970
   ATP + 4-Chloroaniline <=> Diphosphate + AMP + 4-Chloroacetanilide

132673. R134420
   ATP + 4-Chloroaniline <=> ADP + Orthophosphate + 4-Chloroacetanilide

132674. R137877
   ATP + Biotin + Apo-[propionyl-CoA,carbon-dioxide ligase (ADP-forming)] <=> Diphosphate + AMP + [Propionyl-CoA,carbon-dioxide ligase (ADP-forming)]

132675. R137878
   ATP + Biotin + Apo-[methylmalonyl-CoA,pyruvate carboxytransferase] <=> Diphosphate + AMP + [Methylmalonyl-CoA,pyruvate carboxytransferase]

132676. R134800
   ATP + Polypeptide + N-Formylmethionine <=> ADP + Orthophosphate + Formyl-L-methionyl peptide

132677. R131802
   5-Nitrosalicylate <=> CO2 + 4-Nitrophenol

132678. R131801
   5-Nitroanthranilate <=> CO2 + 4-Nitroaniline

132679. R133109
   4-Nitrophenyl-3-ketovalidamine <=> 4-Nitroaniline + 5-D-(5/6)-5-C-(Hydroxymethyl)-2,6-dihydroxycyclohex-2-en-1-one

132680. R130022
   H2O + Protein L-citrulline <=> Amine + N-Acyl-L-citrulline

132681. R130455
   H2O + N-Acyl-L-arginine <=> Ammonia + N-Acyl-L-citrulline

132682. R130043
   H2O + Protein L-isoaspartate <=> Amine + N-Acyl-L-aspartate

132683. R133189
   Amide <=> N-Acyl-L-aspartate

132684. R130137
   H2O + Protein glycine <=> Amine + N-Acylglycine

132685. R134846
   ATP + L-Tyrosine + Leucyl-leucine <=> ADP + Orthophosphate + Leu-leu-tyr

132686. R129780
   H2O + Cyclo(L-leucyl-L-leucyl) <=> Leucyl-leucine

132687. R130268
   H2O + Leucyl-leucyl-norleucine <=> L-Norleucine + Leucyl-leucine

132688. R134388
   ATP + L-Norleucine + Leucyl-leucine <=> Diphosphate + AMP + Leucyl-leucyl-norleucine

132689. R134847
   ATP + L-Norleucine + Leucyl-leucine <=> ADP + Orthophosphate + Leucyl-leucyl-norleucine

132690. R134077
   ATP + 2 L-Leucine <=> Diphosphate + AMP + Leucyl-leucine

132691. R134723
   ATP + 2 L-Leucine <=> ADP + Orthophosphate + Leucyl-leucine

132692. R133661
   3-Hydroxypropanoate <=> (S)-Lactate

132693. R131545
   N-Amidino-L-aspartate <=> CO2 + 3-Guanidinopropanoate

132694. R132087
   Sorbose <=> Formate + 1-Deoxy-D-xylulose

132695. R128083
   Orthophosphate + 1-Deoxy-D-xylulose <=> H2O + 1-Deoxy-D-xylulose 5-phosphate

132696. R132088
   1-Deoxy-D-xylulose + Calcium formate <=> Formate + Sorbose

132697. R132121
   3-Hexenal + Calcium formate <=> H2O + Formate + Toluene-cis-dihydrodiol

132698. R131671
   1,6-Dihydroxy-5-methylcyclohexa-2,4-dienecarboxylate <=> CO2 + Toluene-cis-dihydrodiol

132699. R131673
   1,2-Dihydroxy-6-methylcyclohexa-3,5-dienecarboxylate <=> CO2 + Toluene-cis-dihydrodiol

132700. R132589
   Xylitol <=> H2O + 1-Deoxy-D-xylulose

132701. R131803
   Propane-1,2,3-tricarboxylate <=> CO2 + Glutarate

132702. R133945
   Diphosphate + AMP + [Dihydrolipoyllysine-residue succinyltransferase] S-glutaryldihydrolipoyllysine <=> ATP + Glutarate + Dihydrolipoylprotein

132703. R132163
   (-)-threo-Iso(homo)2-citrate <=> Glyoxylate + Adipate

132704. R132165
   (-)-threo-Iso(homo)3-citrate <=> Glyoxylate + Pimelate

132705. R132178
   3-Benzylmalic acid <=> Glyoxylate + Phenylpropanoate

132706. R137813
   threo-3-Hydroxy-D-aspartate <=> Glycine + Glyoxylate

132707. R132064
   4-Fluoro-L-threonine <=> Glycine + Fluoroacetaldehyde

132708. R132066
   6-Phospho-D-glucosaminate <=> Glycine + D-Erythrose 4-phosphate

132709. R134186
   ATP + Glycine + L-Leucine <=> Diphosphate + AMP + Glycyl-leucine

132710. R134693
   ATP + Glycine + L-Leucine <=> ADP + Orthophosphate + Glycyl-leucine

132711. R134190
   ATP + Glycine + 2,6-Dimethylaniline <=> Diphosphate + AMP + Glycinexylidide

132712. R134696
   ATP + Glycine + 2,6-Dimethylaniline <=> ADP + Orthophosphate + Glycinexylidide

132713. R134191
   ATP + Glycine + LY201116 <=> Diphosphate + AMP + GA

132714. R134697
   ATP + Glycine + LY201116 <=> ADP + Orthophosphate + GA

132715. R134297
   ATP + Glycine + Ferulate <=> Diphosphate + AMP + N-Feruloylglycine

132716. R134767
   ATP + Glycine + Ferulate <=> ADP + Orthophosphate + N-Feruloylglycine

132717. R134321
   ATP + Glycine + S-Alkyl-L-cysteine <=> Diphosphate + AMP + R-S-Cysteinylglycine

132718. R134795
   ATP + Glycine + S-Alkyl-L-cysteine <=> ADP + Orthophosphate + R-S-Cysteinylglycine

132719. R134337
   ATP + Glycine + Lithocholic acid <=> Diphosphate + AMP + Glycolithocholate

132720. R134809
   ATP + Glycine + Lithocholic acid <=> ADP + Orthophosphate + Glycolithocholate

132721. R134345
   ATP + Glycine + Deoxycholic acid <=> Diphosphate + AMP + Glycodeoxycholate

132722. R134811
   ATP + Glycine + Deoxycholic acid <=> ADP + Orthophosphate + Glycodeoxycholate

132723. R134354
   ATP + Glycine + 5-Hydroxyindoleacetate <=> Diphosphate + AMP + 5-Hydroxyindoleacetylglycine

132724. R134821
   ATP + Glycine + 5-Hydroxyindoleacetate <=> ADP + Orthophosphate + 5-Hydroxyindoleacetylglycine

132725. R134360
   ATP + Glycine + Leukotriene E4 <=> Diphosphate + AMP + Leukotriene D4

132726. R134546
   ATP + Glycine + Leukotriene E4 <=> ADP + Orthophosphate + Leukotriene D4

132727. R134466
   ATP + Glycine + Nicotinate <=> ADP + Orthophosphate + Nicotinurate

132728. R134792
   ATP + Glycine + Chenodeoxycholate <=> ADP + Orthophosphate + Glycochenodeoxycholate

132729. R137811
   D-Allothreonine <=> Glycine + Acetaldehyde

132730. R137812
   D-Threonine <=> Glycine + Acetaldehyde

132731. R137814
   D-erythro-3-Hydroxyaspartate <=> Glycine + Glyoxylate

132732. R134030
   ATP + Homoserine lactone + 3-Methylbutanoic acid <=> Diphosphate + AMP + N-Isovaleryl-L-homoserine lactone

132733. R134684
   ATP + Homoserine lactone + 3-Methylbutanoic acid <=> ADP + Orthophosphate + N-Isovaleryl-L-homoserine lactone

132734. R19928
   Oxygen + 2 H+ + Chaparrinone <=> H2O + Glaucarubolone

132735. R127023
   H2O + Soularubinone <=> Glaucarubolone + 3-Hydroxyisovalerate

132736. R131570
   3-Hydroxy-3-methylglutarate <=> CO2 + 3-Hydroxyisovalerate

132737. R19904
   Oxygen + 2 H+ + Falcarinol <=> H2O + Falcarindiol

132738. R132370
   Thymidine <=> H2O + Stavudine

132739. R133193
   Lichenin + N6-Alkylaminopurine <=> N6-Alkylaminopurine-9-beta-D-glucoside

132740. R132368
   D-Glucose <=> H2O + Lichenin

132741. R132669
   H2O + 1,5-Anhydro-4-deoxy-D-glycero-hex-1-en-3-ulose <=> Lichenin

132742. R133403
   D-Glucose <=> D-Fructose

132743. R129358
   H2O + Psicofuranine <=> D-Fructose + Adenine

132744. R137661
   Orthophosphate + Nigerose <=> D-Glucose + beta-D-Glucose 1-phosphate

132745. R43849
   GDP + Peonidin 3-O-glucoside <=> GDP-mannose + Peonidin

132746. R43443
   GDP-mannose + Sakuranetin <=> GDP + Sakuranin

132747. R42640
   UDP-glucose + Sakuranetin <=> UDP + Sakuranin

132748. R43454
   GDP-mannose + 6-Hydroxyluteolin <=> GDP + 6-Hydroxyluteolin 7-glucoside

132749. R43505
   GDP + Delphinidin 3,7-di-O-beta-D-glucoside <=> GDP-mannose + Delphinidin 3-O-glucoside

132750. R43577
   GDP-mannose + Phloretin <=> GDP + Phlorizin

132751. R43730
   GDP-mannose + 4-Hydroxymandelonitrile <=> GDP + p-Glucosyloxymandelonitrile

132752. R43734
   GDP-mannose + p-Glucosyloxymandelonitrile <=> GDP + Proteacin

132753. R43743
   GDP + Malvin <=> GDP-mannose + Malvidin 3-O-glucoside

132754. R43770
   GDP-mannose + Esculetin <=> GDP + Cichoriin

132755. R43772
   GDP-mannose + Esculetin <=> GDP + Esculin

132756. R43773
   GDP-mannose + Fraxetin <=> GDP + Fraxin

132757. R43788
   GDP-mannose + Norathyriol <=> GDP + Tripteroside

132758. R42646
   UDP-glucose + Norathyriol <=> UDP + Tripteroside

132759. R43790
   GDP + Lucenin-2 <=> GDP-mannose + Orientin

132760. R43795
   GDP-mannose + Gentisein <=> GDP + Lancerin

132761. R42642
   UDP-glucose + Gentisein <=> UDP + Lancerin

132762. R43796
   GDP-mannose + Norathyriol <=> GDP + Mangiferin

132763. R42645
   UDP-glucose + Norathyriol <=> UDP + Mangiferin

132764. R43801
   GDP-mannose + Daidzein <=> GDP + Daidzin

132765. R43804
   GDP-mannose + Chrysophanol <=> GDP + Chrysophanol 8-O-beta-D-glucoside

132766. R42647
   UDP-glucose + Chrysophanol <=> UDP + Chrysophanol 8-O-beta-D-glucoside

132767. R43805
   GDP-mannose + Genistein <=> GDP + Genistein 8-C-glucoside

132768. R43350
   UDP + Paniculatin <=> UDP-glucose + Genistein 8-C-glucoside

132769. R42650
   UDP-glucose + Daidzein <=> UDP + Puerarin

132770. R43814
   GDP-mannose + Daidzein <=> GDP + Puerarin

132771. R42656
   UDP-glucose + Tectorigenin <=> UDP + Tectoridin

132772. R43808
   GDP-mannose + Tectorigenin <=> GDP + Tectoridin

132773. R42662
   UDP-glucose + (+)-Syringaresinol <=> UDP + (+)-Syringaresinol O-beta-D-glucoside

132774. R42663
   UDP-glucose + (+)-Syringaresinol O-beta-D-glucoside <=> UDP + Acanthoside D

132775. R43810
   GDP-mannose + (+)-Syringaresinol O-beta-D-glucoside <=> GDP + Acanthoside D

132776. R43819
   GDP-mannose + (+)-Syringaresinol <=> GDP + (+)-Syringaresinol O-beta-D-glucoside

132777. R42673
   UDP-glucose + Delphinidin 3-O-glucoside <=> UDP + Delphinidin 3,7-di-O-beta-D-glucoside

132778. R43320
   UDP + Malvin <=> UDP-glucose + Malvidin 3-O-glucoside

132779. R130546
   H2O + CDP-glucose <=> Ammonia + UDP-glucose

132780. R137636
   UDP-glucose + cis-p-Coumarate <=> UDP + 4'-O-beta-D-Glucosyl-cis-p-coumarate

132781. R43848
   GDP + Malvidin 3-O-glucoside <=> GDP-mannose + Malvidin

132782. R43809
   GDP-mannose + (-)-Maackiain <=> GDP + Trifolirhizin

132783. R43812
   GDP-mannose + Formononetin <=> GDP + Ononin

132784. R43813
   GDP + Paniculatin <=> GDP-mannose + Genistein 8-C-glucoside

132785. R43847
   GDP + Petunidin 3-O-glucoside <=> GDP-mannose + Petunidin

132786. R43850
   GDP + Cyanidin 3-O-(6-O-p-coumaroyl)glucoside-5-O-glucoside <=> GDP-mannose + Cyanidin 3-O-(6-O-p-coumaroyl)glucoside

132787. R137648
   GDP-mannose + N,N'-Diacetylchitobiosyldiphosphodolichol <=> GDP + beta-D-Mannosyldiacetylchitobiosyldiphosphodolichol

132788. R127143
   H2O + Cyanidin 3-O-(6-O-p-coumaroyl)glucoside <=> 4-Coumarate + Chrysanthemin

132789. R126706
   H2O + Cyanidin 3-O-[6-O-(6-O-4-hydroxycinnamoyl-beta-D-glucosyl)-2-O-beta-D-xylosyl-beta-D-galactoside] <=> 4-Coumarate + Cyanidin 3-O-(6''-glucosyl-2''-xylosylgalactoside)

132790. R126824
   H2O + 4-Coumaroylshikimate <=> Shikimate + 4-Coumarate

132791. R127623
   Orthophosphate + Shikimate <=> H2O + Shikimate 3-phosphate

132792. R133062
   Shikimate 3-phosphate <=> Orthophosphate + (4R,5R)-4,5-Dihydroxycyclohexa-1(6),2-diene-1-carboxylate

132793. R131612
   cis-4,5-Dihydroxycyclohexa-1(6),2-diene-1,2-dicarboxylate <=> CO2 + (4R,5R)-4,5-Dihydroxycyclohexa-1(6),2-diene-1-carboxylate

132794. R131656
   (3S,4R)-3,4-Dihydroxycyclohexa-1,5-diene-1,4-dicarboxylate <=> CO2 + (4R,5R)-4,5-Dihydroxycyclohexa-1(6),2-diene-1-carboxylate

132795. R131780
   Phthalate 3,4-cis-dihydrodiol <=> CO2 + (4R,5R)-4,5-Dihydroxycyclohexa-1(6),2-diene-1-carboxylate

132796. R131814
   (4R,5R)-4,5-Dihydroxycyclohexa-1(6),2-diene-1-carboxylate <=> CO2 + cis-1,2-Dihydrobenzene-1,2-diol

132797. R131588
   (2S,3S)-2,3-Dihydro-2,3-dihydroxybenzoate <=> CO2 + cis-1,2-Dihydrobenzene-1,2-diol

132798. R131606
   1,6-Dihydroxycyclohexa-2,4-diene-1-carboxylate <=> CO2 + cis-1,2-Dihydrobenzene-1,2-diol

132799. R132376
   Shikimate <=> H2O + (4R,5R)-4,5-Dihydroxycyclohexa-1(6),2-diene-1-carboxylate

132800. R132563
   (4R,5R)-4,5-Dihydroxycyclohexa-1(6),2-diene-1-carboxylate <=> H2O + 3-Hydroxybenzoate

132801. R132409
   (2S,3S)-2,3-Dihydro-2,3-dihydroxybenzoate <=> H2O + 3-Hydroxybenzoate

132802. R133164
   Ammonia + (4R,5R)-4,5-Dihydroxycyclohexa-1(6),2-diene-1-carboxylate <=> 5-Deoxy-5-aminoshikimic acid

132803. R133644
   (4R,5R)-4,5-Dihydroxycyclohexa-1(6),2-diene-1-carboxylate <=> (2S,3S)-2,3-Dihydro-2,3-dihydroxybenzoate

132804. R46059
   Orthophosphate + Isochorismate <=> Phosphoenolpyruvate + (2S,3S)-2,3-Dihydro-2,3-dihydroxybenzoate

132805. R131781
   Phthalate 3,4-cis-dihydrodiol <=> CO2 + (2S,3S)-2,3-Dihydro-2,3-dihydroxybenzoate

132806. R132209
   2,3-Bisphospho-D-glycerate <=> Orthophosphate + Phosphoenolpyruvate

132807. R132237
   3-(ADP)-2-phosphoglycerate <=> ADP + Phosphoenolpyruvate

132808. R132675
   Quinate <=> H2O + Shikimate

132809. R127035
   H2O + 4-p-Coumaroylquinic acid <=> Quinate + 4-Coumarate

132810. R31285
   Quinate + Delphinidin 3-(6-p-coumaroyl)glucoside <=> Delphinidin 3-O-glucoside + p-Coumaroyl quinic acid

132811. R127107
   H2O + p-Coumaroyl quinic acid <=> Quinate + 4-Coumarate

132812. R127144
   H2O + Cyanidin 3-O-(6-O-p-coumaroyl)glucoside-5-O-glucoside <=> 4-Coumarate + Cyanin

132813. R127175
   H2O + Kaempferol 3-O-[6-(4-coumaroyl)-beta-D-glucosyl-(1->2)-beta-D-glucosyl-(1->2)-beta-D-glucoside] <=> 4-Coumarate + Kaempferol 3-sophorotrioside

132814. R130109
   H2O + p-Coumaroylagmatine <=> Agmatine + 4-Coumarate

132815. R134003
   ATP + Agmatine + 4-Coumarate <=> Diphosphate + AMP + p-Coumaroylagmatine

132816. R134736
   ATP + Agmatine + 4-Coumarate <=> ADP + Orthophosphate + p-Coumaroylagmatine

132817. R134299
   ATP + Agmatine + Ferulate <=> Diphosphate + AMP + Feruloylagmatine

132818. R134770
   ATP + Agmatine + Ferulate <=> ADP + Orthophosphate + Feruloylagmatine

132819. R133111
   3-Amino-3-(4-hydroxyphenyl)propanoate <=> Ammonia + 4-Coumarate

132820. R134004
   ATP + 4-Coumarate + Homoserine lactone <=> Diphosphate + AMP + N-(4-Coumaroyl)-L-homoserine lactone

132821. R134737
   ATP + 4-Coumarate + Homoserine lactone <=> ADP + Orthophosphate + N-(4-Coumaroyl)-L-homoserine lactone

132822. R132779
   p-Coumaroyl quinic acid <=> H2O + 4-Coumaroylshikimate

132823. R108552
   Galactogen + 8-Epiiridodial glucoside <=> (1->6)-beta-D-Galactosylgalactogen + cis-trans-Nepetalactol

132824. R129153
   H2O + Paeonolide <=> Vicianose + Paeonol

132825. R19942
   Oxygen + 2 H+ + Diosgenin <=> H2O + Ruscogenin

132826. R132743
   H2O + Ruscogenin <=> Convallagenin A

132827. R132593
   D-Glyceraldehyde <=> H2O + Methylglyoxal

132828. R132899
   H2O + 2-Propynal <=> Methylglyoxal

132829. R133384
   D-Glyceraldehyde <=> Glycerone

132830. R132077
   Glycerone + 2-Hydroxy-3-oxopropanoate <=> D-Tagaturonate

132831. R133116
   3-Aminopentanedioate <=> Ammonia + (E)-Glutaconate

132832. R133174
   L-Arginine + (E)-Glutaconate <=> Nopaline

132833. R133183
   L-Valine + (E)-Glutaconate <=> Valinopine

132834. R134367
   ATP + Sphingosine + Tetradecanoic acid <=> Diphosphate + AMP + N-(Tetradecanoyl)-sphing-4-enine

132835. R134832
   ATP + Sphingosine + Tetradecanoic acid <=> ADP + Orthophosphate + N-(Tetradecanoyl)-sphing-4-enine

132836. R131683
   Azelaic acid <=> CO2 + Octanoic acid

132837. R134366
   ATP + 6-Aminopenicillanate + Octanoic acid <=> Diphosphate + AMP + Penicillin K

132838. R134831
   ATP + 6-Aminopenicillanate + Octanoic acid <=> ADP + Orthophosphate + Penicillin K

132839. R130617
   Ammeline + Cyclopropylamine <=> H2O + Cyromazine

132840. R131788
   2,3,6-TBA <=> CO2 + 1,2,4-Trichlorobenzene

132841. R132914
   2,4,5-Trichloro-2,5-cyclohexadiene-1-ol <=> H2O + 1,2,4-Trichlorobenzene

132842. R134203
   ATP + Succinate + L-Arginine <=> Diphosphate + AMP + N2-Succinyl-L-arginine

132843. R130459
   H2O + N2-Succinyl-L-arginine <=> Ammonia + N-Succinyl-L-citrulline

132844. R134514
   ATP + Succinate + L-Citrulline <=> ADP + Orthophosphate + N-Succinyl-L-citrulline

132845. R134516
   ATP + Succinate + L-Arginine <=> ADP + Orthophosphate + N2-Succinyl-L-arginine

132846. R134652
   ATP + L-Arginine + Angiotensin IV <=> ADP + Orthophosphate + Angiotensin III

132847. R127835
   H2O + G(5')pppPur-mRNA <=> GTP + tRNA

132848. R127841
   H2O + (5')ppPur-mRNA <=> Diphosphate + tRNA

132849. R127837
   H2O + RNA(circular) <=> RNA

132850. R130673
   H2O + 5'-Triphospho-[mRNA] <=> Diphosphate + RNA

132851. R130765
   H2O + (5')ppPur-mRNA <=> Orthophosphate + RNA

132852. R130774
   H2O + G(5')pppPur-mRNA <=> GDP + RNA

132853. R127693
   H2O + NDP <=> Diphosphate + Nucleoside

132854. R127834
   H2O + Dinucleotide <=> NDP + Nucleoside

132855. R130739
   H2O + Nucleoside triphosphate <=> Orthophosphate + NDP

132856. R130740
   H2O + NDP <=> Orthophosphate + 5'-Phosphomononucleotide

132857. R127900
   H2O + 2''-Nucleotidylsisomicin <=> 5'-Phosphomononucleotide + Sisomicin

132858. R127954
   H2O + 3',5'-Cyclic nucleotide <=> 5'-Phosphomononucleotide

132859. R130738
   H2O + Nucleoside triphosphate <=> Diphosphate + 5'-Phosphomononucleotide

132860. R130756
   H2O + Dinucleotide <=> 2 5'-Phosphomononucleotide

132861. R127857
   H2O + 3'-Ribonucleotide <=> Orthophosphate + Nucleoside

132862. R127888
   H2O + Nucleoside 2'-phosphate <=> Orthophosphate + Nucleoside

132863. R102487
   Phytic acid + 2-(alpha-D-Mannosyl)-3-phosphoglycerate <=> 1-Diphosinositol pentakisphosphate + 2(alpha-D-Mannosyl)-D-glycerate

132864. R102483
   Phytic acid + Kanosamine 6-phosphate <=> 1-Diphosinositol pentakisphosphate + Kanosamine

132865. R130670
   H2O + 1D-myo-Inositol 1,5-bis(diphosphate) 2,3,4,6-tetrakisphosphate <=> Orthophosphate + 1-Diphosinositol pentakisphosphate

132866. R130824
   H2O + 1-Diphosinositol pentakisphosphate <=> Orthophosphate + Phytic acid

132867. R127778
   H2O + Phytic acid <=> Orthophosphate + 1L-myo-Inositol 1,2,3,4,6-pentakisphosphate

132868. R137753
   H2O + Phytic acid <=> Orthophosphate + myo-Inositol pentakisphosphate

132869. R91742
   Pyridoxamine + Kanosamine 6-phosphate <=> Pyridoxamine phosphate + Kanosamine

132870. R107362
   Geraniol + Kanosamine 6-phosphate <=> Polyprenyl phosphate + Kanosamine

132871. R107366
   Geraniol + 2-(alpha-D-Mannosyl)-3-phosphoglycerate <=> Polyprenyl phosphate + 2(alpha-D-Mannosyl)-D-glycerate

132872. R105814
   XDP + 2-(alpha-D-Mannosyl)-3-phosphoglycerate <=> XTP + 2(alpha-D-Mannosyl)-D-glycerate

132873. R130536
   H2O + GTP <=> Ammonia + XTP

132874. R130695
   Orthophosphate + XDP <=> H2O + XTP

132875. R127747
   Orthophosphate + Geraniol <=> H2O + Polyprenyl phosphate

132876. R130729
   Orthophosphate + Polyprenyl phosphate <=> H2O + Geranyl diphosphate

132877. R133057
   Orthophosphate + (E)-beta-Ocimene <=> Polyprenyl phosphate

132878. R133058
   Orthophosphate + Myrcene <=> Polyprenyl phosphate

132879. R133083
   H2O + Polyprenyl phosphate <=> Orthophosphate + 3,7-Dimethylocta-1,6-dien-3-ol

132880. R128024
   H2O + Linalyl diphosphate <=> Diphosphate + 3,7-Dimethylocta-1,6-dien-3-ol

132881. R132693
   H2O + (E)-beta-Ocimene <=> 3,7-Dimethylocta-1,6-dien-3-ol

132882. R128098
   H2O + UDP-kanosamine <=> UDP + Kanosamine

132883. R128735
   H2O + Kanamycin B <=> Neamine + Kanosamine

132884. R128775
   H2O + Kanamycin C <=> Paromamine + Kanosamine

132885. R127758
   Orthophosphate + L-Arabinose <=> H2O + D-Arabinose 5-phosphate

132886. R127757
   Orthophosphate + (R)-Mevalonate <=> H2O + (R)-5-Phosphomevalonate

132887. R130742
   Orthophosphate + (R)-5-Phosphomevalonate <=> H2O + (R)-5-Diphosphomevalonate

132888. R131835
   ATP + (R)-5-Phosphomevalonate <=> CO2 + Diphosphate + AMP + Isopentenyl phosphate

132889. R134208
   ATP + Succinate + L-Glutamate 5-semialdehyde <=> Diphosphate + AMP + N-Succinyl-L-glutamate 5-semialdehyde

132890. R134519
   ATP + Succinate + L-Glutamate 5-semialdehyde <=> ADP + Orthophosphate + N-Succinyl-L-glutamate 5-semialdehyde

132891. R134209
   ATP + Succinate + L-2-Amino-6-oxoheptanedioate <=> Diphosphate + AMP + N-Succinyl-2-L-amino-6-oxoheptanedioate

132892. R134520
   ATP + Succinate + L-2-Amino-6-oxoheptanedioate <=> ADP + Orthophosphate + N-Succinyl-2-L-amino-6-oxoheptanedioate

132893. R134210
   ATP + Succinate + Sulfathiazole <=> Diphosphate + AMP + Succinyl sulfathiazole

132894. R134521
   ATP + Succinate + Sulfathiazole <=> ADP + Orthophosphate + Succinyl sulfathiazole

132895. R134423
   ATP + Amino acid <=> ADP + Orthophosphate + N-Acetyl amino acid

132896. R134576
   ATP + Acetate + Amino acid <=> ADP + Orthophosphate + N-Acetyl amino acid

132897. R134021
   ATP + L-Methionine + Aminoacyl-tRNA <=> Diphosphate + AMP + L-Methionylaminoacyl-tRNA

132898. R134655
   ATP + L-Methionine + Aminoacyl-tRNA <=> ADP + Orthophosphate + L-Methionylaminoacyl-tRNA

132899. R131307
   L-Methionine <=> CO2 + 3-Methylthiopropanamine

132900. R127157
   H2O + Saphenamycin <=> 6-Methylsalicylate + Saphenic acid

132901. R127156
   H2O + Esmeraldin B <=> 6-Methylsalicylate + Esmeraldic acid

132902. R132731
   1,2-Dihydroxy-6-methylcyclohexa-3,5-dienecarboxylate <=> H2O + 6-Methylsalicylate

132903. R128051
   H2O + Phosphatidylinositol-3,4,5-trisphosphate <=> Orthophosphate + 1-Phosphatidyl-1D-myo-inositol 3,5-bisphosphate

132904. R128090
   H2O + 1-Phosphatidyl-1D-myo-inositol 3,5-bisphosphate <=> Orthophosphate + 1-Phosphatidyl-1D-myo-inositol 3-phosphate

132905. R133619
   1-Phosphatidyl-1D-myo-inositol 4-phosphate <=> 1-Phosphatidyl-1D-myo-inositol 3-phosphate

132906. R130632
   H2O + Sulfamethoxazole <=> Sulfanilamide + Hymexazol

132907. R130485
   H2O + NH2Mec <=> Ammonia + 4-Methylumbelliferone

132908. R133269
   L-Cystine <=> Thiocysteine + Dehydroalanine

132909. R133274
   Thioglycolate + Dehydroalanine <=> S-Carboxymethyl-L-cysteine

132910. R133277
   S-Glutathionyl-L-cysteine <=> Dehydroalanine + S-Sulfanylglutathione

132911. R133285
   Dehydroalanine + Phenylacetothiohydroximate <=> S-(Phenylacetothiohydroximoyl)-L-cysteine

132912. R128112
   H2O + ADP-sugar <=> ADP + Alcohol

132913. R128114
   H2O + Glycerophosphodiester <=> Alcohol + sn-Glycerol 3-phosphate

132914. R128117
   H2O + Lysophospholipid <=> Alcohol + 1-Acyl-sn-glycerol 3-phosphate

132915. R130767
   H2O + CDP-acylglycerol <=> CMP + 1-Acyl-sn-glycerol 3-phosphate

132916. R127534
   H2O + Glycerophosphoglycoglycerolipid <=> sn-Glycerol 3-phosphate + alpha-Kojibiosyldiacylglycerol

132917. R127591
   H2O + Bis(glycerophospho)-glycerol <=> sn-Glycerol 3-phosphate + Glycerophosphoglycerol

132918. R127731
   H2O + Glycerol 1,2-cyclic phosphate <=> sn-Glycerol 3-phosphate

132919. R127945
   H2O + alpha-D-Glucosylpoly(glycerol phosphate) <=> sn-Glycerol 3-phosphate + 2-(alpha-D-Galactosyl)-sn-glycerol 3-phosphate

132920. R128057
   H2O + Glycerophosphoglycoglycerolipid <=> sn-Glycerol 3-phosphate + Digalactosyl-diacylglycerol

132921. R131559
   4-Phospho-D-erythronate <=> CO2 + sn-Glycerol 3-phosphate

132922. R131691
   Cyclohexane-1-carboxylate <=> CO2 + Cyclohexane

132923. R134244
   ATP + L-Histidine + 4-Aminobutanoate <=> Diphosphate + AMP + Homocarnosine

132924. R128020
   H2O + 1-Radyl-2-acyl-sn-glycero-3-phosphocholine <=> Choline phosphate + 1-Alkyl-2-acylglycerol

132925. R128923
   H2O + alpha-D-Glucosyl-1,6-alpha-D-glucosyl-1,6-alpha-D-glucosyl-1,3-1-O-alkyl-2-O-acylglycerol <=> Isomaltotriose + 1-Alkyl-2-acylglycerol

132926. R129253
   Raffinose + Isomaltotriose <=> H2O + alpha-Galactosyl-(1-6)-alpha-galactosyl-(1-6)-alpha-galactosyl-(1-6)-alpha-galactosyl-(1-6)-alpha-glucosyl-(1-2)-beta-fructose

132927. R130685
   H2O + CDP-choline <=> CMP + Choline phosphate

132928. R132446
   Pancratistatin <=> H2O + Narciclasine

132929. R113152
   Globoside + 6-(2-[N-Acetyl-beta-D-glucosaminyl]-alpha-D-mannosyl)-beta-D-mannosyl-R <=> alpha-D-Galactosyl-(1->4)-beta-D-galactosyl-(1->4)-beta-D-glucosyl-(1<->1)-ceramide + 6-(2,6-Bis[N-acetyl-beta-D-glucosaminyl]-alpha-D-mannosyl)-beta-D-mannosyl-R

132930. R130785
   H2O + Thiamin triphosphate <=> Diphosphate + Thiamin monophosphate

132931. R127977
   H2O + beta-D-Glucosyl-1,4-N-acetyl-D-glucosaminyldiphosphoundecaprenol <=> N-Acetyllactosamine + di-trans,poly-cis-Undecaprenyl diphosphate

132932. R127921
   H2O + D-Mannosyl-L-rhamnosyl-D-galactose-1-diphospholipid <=> di-trans,poly-cis-Undecaprenyl diphosphate + beta-D-Glc-(1->4)-alpha-L-Rha-(1->3)-beta-D-Glc

132933. R127991
   H2O + di-trans,poly-cis-Undecaprenyl diphosphate <=> Diphosphate + di-trans,poly-cis-Undecaprenol

132934. R133408
   Sulfoquinovose <=> 6-Deoxy-6-sulfo-D-fructose

132935. R131376
   L-beta-Phenylalanine <=> CO2 + 1-Phenylethylamine

132936. R133129
   L-beta-Phenylalanine <=> Ammonia + trans-Cinnamate

132937. R133145
   N-Adenylyl-L-phenylalanine <=> trans-Cinnamate + Adenosine 5'-phosphoramidate

132938. R127932
   H2O + 6-Phospho-beta-D-galactoside <=> Orthophosphate + beta-D-Galactoside

132939. R131687
   Tetracosanoic acid <=> CO2 + Tricosane

132940. R130747
   Orthophosphate + Xanthosine 5'-phosphate <=> H2O + XDP

132941. R127819
   H2O + XDP <=> Diphosphate + Xanthosine

132942. R130573
   H2O + Isoguanosine <=> Ammonia + Xanthosine

132943. R130520
   H2O + GDP <=> Ammonia + XDP

132944. R130803
   H2O + P1,P4-Bis(5'-xanthosyl) tetraphosphate <=> 2 XDP

132945. R130721
   H2O + Deoxynucleoside triphosphate <=> Diphosphate + Deoxyribonucleotide

132946. R130794
   H2O + Deoxynucleoside diphosphate <=> Orthophosphate + Deoxyribonucleotide

132947. R130722
   H2O + Deoxynucleoside triphosphate <=> Orthophosphate + Deoxynucleoside diphosphate

132948. R130209
   H2O + Adenosyl cobinamide phosphate <=> D-1-Aminopropan-2-ol O-phosphate + Adenosyl cobyrinate hexaamide

132949. R60219
   ATP + (R)-1-Aminopropan-2-ol <=> ADP + D-1-Aminopropan-2-ol O-phosphate

132950. R127886
   Orthophosphate + (R)-1-Aminopropan-2-ol <=> H2O + D-1-Aminopropan-2-ol O-phosphate

132951. R134372
   ATP + D-1-Aminopropan-2-ol O-phosphate + Adenosyl cobyrinate hexaamide <=> Diphosphate + AMP + Adenosyl cobinamide phosphate

132952. R130674
   H2O + 5'-Triphospho-[mRNA] <=> Orthophosphate + (5')ppPur-mRNA

132953. R130769
   H2O + m7G(5')pppR-mRNA <=> (5')ppPur-mRNA + 7-Methylguanosine 5'-phosphate

132954. R133364
   G(5')pppPur-mRNA <=> 3',5'-Cyclic GMP + (5')ppPur-mRNA

132955. R130778
   H2O + dTDP-6-deoxy-beta-L-talose <=> dTMP + L-Fucose 1-phosphate

132956. R130566
   H2O + Deoxy-5-methylcytidylate <=> Ammonia + dTMP

132957. R130714
   H2O + dTTP <=> Diphosphate + dTMP

132958. R130781
   H2O + dTDP-D-galacturonate <=> dTMP + 1-Phospho-alpha-D-galacturonate

132959. R131582
   1-Phospho-alpha-D-galacturonate <=> CO2 + alpha-D-Xylose 1-phosphate

132960. R127773
   H2O + Dolichyl D-xylosyl phosphate <=> Dolichol + alpha-D-Xylose 1-phosphate

132961. R127709
   H2O + Dolichyl diphosphate <=> Diphosphate + Dolichol

132962. R128077
   H2O + Dexamethasone sodium phosphate <=> Orthophosphate + Betamethasone

132963. R128073
   Orthophosphate + 2-Deoxy-5-keto-D-gluconic acid <=> H2O + 2-Deoxy-5-keto-D-gluconic acid 6-phosphate

132964. R131354
   4-Hydroxy-L-threonine <=> CO2 + 3-Aminopropane-1,2-diol

132965. R133214
   3-Aminopropane-1,2-diol <=> Ammonia + 3-Hydroxypropanal

132966. R133582
   Glycidol <=> 3-Hydroxypropanal

132967. R132629
   4-Hydroxy-L-threonine <=> H2O + 2-Amino-3-oxobutanoate

132968. R132510
   14,15-DHET <=> H2O + (15S)-15-Hydroxy-5,8,11-cis-13-trans-eicosatetraenoate

132969. R132465
   Gibberellin A4 <=> H2O + 2,3-Dehydro-gibberellin A9

132970. R132466
   Gibberellin A51 <=> H2O + 2,3-Dehydro-gibberellin A9

132971. R20050
   Oxygen + 2 H+ + Kaur-16-en-18-oic acid <=> H2O + ent-7alpha-Hydroxykaur-16-en-19-oic acid

132972. R20053
   Oxygen + 2 H+ + ent-7alpha-Hydroxykaur-16-en-19-oic acid <=> H2O + 6beta,7beta-Dihydroxykaurenoic acid

132973. R20398
   Oxygen + 2 H+ + (-)-Limonene <=> H2O + (-)-trans-Isopiperitenol

132974. R132459
   (1R,2R,4R)-Dihydrocarveol <=> H2O + (-)-Limonene

132975. R132770
   H2O + (-)-Limonene <=> (R)-(+)-alpha-Terpineol

132976. R132638
   (R)-(+)-alpha-Terpineol <=> H2O + gamma-Terpinene

132977. R132606
   (+)-trans-Piperitenol <=> H2O + gamma-Terpinene

132978. R132843
   Terpineol-4 <=> H2O + gamma-Terpinene

132979. R133488
   Terpinolene <=> gamma-Terpinene

132980. R133526
   gamma-Terpinene <=> alpha-Terpinene

132981. R132639
   (R)-(+)-alpha-Terpineol <=> H2O + alpha-Terpinene

132982. R132844
   Terpineol-4 <=> H2O + alpha-Terpinene

132983. R133489
   Terpinolene <=> alpha-Terpinene

132984. R133581
   Car-3-ene <=> gamma-Terpinene

132985. R133471
   Terpinolene <=> (-)-Limonene

132986. R128036
   Orthophosphate + Deoxyinosine <=> H2O + 2'-Deoxyinosine 5'-phosphate

132987. R130529
   H2O + dAMP <=> Ammonia + 2'-Deoxyinosine 5'-phosphate

132988. R131549
   2-Carboxy-D-arabinitol <=> CO2 + Xylitol

132989. R131682
   Calcium gluconate <=> CO2 + D-Gluconic acid + Xylitol

132990. R131711
   Copper gluconate <=> CO2 + D-Gluconic acid + Xylitol

132991. R131723
   Ferric gluconate <=> CO2 + 2 D-Gluconic acid + Xylitol

132992. R132584
   D-Gluconic acid <=> H2O + L-Sorbosone

132993. R132634
   Calcium gluconate <=> H2O + D-Gluconic acid + L-Sorbosone

132994. R132644
   Copper gluconate <=> H2O + D-Gluconic acid + L-Sorbosone

132995. R132649
   Ferric gluconate <=> H2O + 2 D-Gluconic acid + L-Sorbosone

132996. R132643
   Copper gluconate <=> H2O + D-Gluconic acid + 3-Dehydro-2-deoxy-D-gluconate

132997. R132648
   Ferric gluconate <=> H2O + 2 D-Gluconic acid + 3-Dehydro-2-deoxy-D-gluconate

132998. R134268
   ATP + 4-Aminobenzoate + 2,6-Dimethylaniline <=> Diphosphate + AMP + LY201116

132999. R134393
   ATP + LY201116 + N-Ethylglycine <=> Diphosphate + AMP + MEGA

133000. R134851
   ATP + LY201116 + N-Ethylglycine <=> ADP + Orthophosphate + MEGA

133001. R134474
   ATP + 4-Aminobenzoate + 2,6-Dimethylaniline <=> ADP + Orthophosphate + LY201116

133002. R127109
   H2O + SN-38 <=> SN-38 carboxylate form

133003. R131281
   2-Dehydro-D-galactonate <=> CO2 + L-Arabinose

133004. R131720
   Sodium glucuronate <=> CO2 + L-Arabinose

133005. R133954
   ATP + 3,4-Dichloroaniline + Cyclopropanecarboxylate <=> Diphosphate + AMP + Cypromid

133006. R134410
   ATP + 3,4-Dichloroaniline + Cyclopropanecarboxylate <=> ADP + Orthophosphate + Cypromid

133007. R132541
   H2O + Citronellate <=> 6-Hydroxy-3,7-dimethyloctanoate

133008. R126663
   H2O + (4R,7S)-7-Isopropyl-4-methyloxepan-2-one <=> 6-Hydroxy-3,7-dimethyloctanoate

133009. R20643
   Oxygen + 2 H+ + Cyclohexanone <=> H2O + epsilon-Caprolactone

133010. R132240
   3-Hydroxymonocarboxylic acid <=> H2O + 2,3-Ene acid

133011. R134310
   ATP + 3-Oxohexanoic acid + Homoserine lactone <=> Diphosphate + AMP + N-(3-Oxohexanoyl)homoserine lactone

133012. R134782
   ATP + 3-Oxohexanoic acid + Homoserine lactone <=> ADP + Orthophosphate + N-(3-Oxohexanoyl)homoserine lactone

133013. R134242
   ATP + Butanoic acid + Homoserine lactone <=> Diphosphate + AMP + N-Butyryl-L-homoserine lactone

133014. R134478
   ATP + Butanoic acid + Homoserine lactone <=> ADP + Orthophosphate + N-Butyryl-L-homoserine lactone

133015. R128019
   H2O + L-2-Aminoadipate adenylate <=> AMP + L-2-Aminoadipate

133016. R129883
   H2O + Cephalosporin C <=> L-2-Aminoadipate + 7-Aminocephalosporanic acid

133017. R130249
   H2O + Cephalothin <=> Thien-2-ylacetate + 7-Aminocephalosporanic acid

133018. R130609
   Ammonia + Thien-2-ylacetate <=> 2 H2O + Thien-2-ylacetonitrile

133019. R134319
   ATP + Thien-2-ylacetate + 7-Aminocephalosporanic acid <=> Diphosphate + AMP + Cephalothin

133020. R134796
   ATP + Thien-2-ylacetate + 7-Aminocephalosporanic acid <=> ADP + Orthophosphate + Cephalothin

133021. R130310
   H2O + Cefaloglycin <=> 7-Aminocephalosporanic acid + L-Phenylglycine

133022. R131363
   L-Phenylglycine <=> CO2 + Benzylamine

133023. R133982
   ATP + 6-Aminopenicillanate + L-Phenylglycine <=> Diphosphate + AMP + Ampicillin

133024. R134437
   ATP + 6-Aminopenicillanate + L-Phenylglycine <=> ADP + Orthophosphate + Ampicillin

133025. R133983
   ATP + 7-Aminocephalosporanic acid + L-Phenylglycine <=> Diphosphate + AMP + Cefaloglycin

133026. R134436
   ATP + 7-Aminocephalosporanic acid + L-Phenylglycine <=> ADP + Orthophosphate + Cefaloglycin

133027. R134293
   ATP + L-2-Aminoadipate + 7-Aminocephalosporanic acid <=> Diphosphate + AMP + Cephalosporin C

133028. R134758
   ATP + L-2-Aminoadipate + 7-Aminocephalosporanic acid <=> ADP + Orthophosphate + Cephalosporin C

133029. R133680
   L-2-Aminoadipate <=> 4-Methyl-L-glutamate

133030. R134292
   ATP + L-2-Aminoadipate + 6-Aminopenicillanate <=> Diphosphate + AMP + Isopenicillin N

133031. R134759
   ATP + L-2-Aminoadipate + 6-Aminopenicillanate <=> ADP + Orthophosphate + Isopenicillin N

133032. R134377
   ATP + L-2-Aminoadipate + alpha-Aminoadipate carrier protein LysW <=> Diphosphate + AMP + LysW-gamma-L-alpha-aminoadipate

133033. R131769
   2-Alkylmalic acid <=> CO2 + 3-Hydroxymonocarboxylic acid

133034. R134312
   ATP + 3-Oxododecanoic acid + Homoserine lactone <=> Diphosphate + AMP + N-(3-Oxododecanoyl)homoserine lactone

133035. R134778
   ATP + 3-Oxododecanoic acid + Homoserine lactone <=> ADP + Orthophosphate + N-(3-Oxododecanoyl)homoserine lactone

133036. R133917
   Diphosphate + AMP + Acyl-protein thioester <=> ATP + Long-chain carboxylate + Protein L-cysteine

133037. R131816
   [Ribosomal protein S12]-3-methylthioaspartate <=> CO2 + Protein S-methyl-L-cysteine

133038. R129260
   H2O + Isopentenyladenosine-5'-diphosphate <=> D-Ribose 5-diphosphate + N6-(delta2-Isopentenyl)-adenine

133039. R129265
   H2O + trans-Zeatin riboside diphosphate <=> Zeatin + D-Ribose 5-diphosphate

133040. R130553
   H2O + 2-Aminoadenosine <=> Ammonia + Guanosine

133041. R132744
   Protodioscin <=> H2O + Pseudoprotodioscin

133042. R130514
   H2O + N7-Methylguanosine <=> Ammonia + 7-Methylxanthosine

133043. R127426
   H2O + 1-Hexadecanoyl-2-(9Z-octadecenoyl)-sn-glycero-3-cytidine-5'-diphosphate <=> Cytidine + 1-Hexadecanoyl-2-(9Z-octadecenoyl)-sn-glycero-3-pyrophosphate

133044. R127607
   Orthophosphate + Cytidine <=> H2O + Cytidine 2'-phosphate

133045. R90656
   Cytidine 2'-phosphate <=> CMP

133046. R127852
   H2O + 2',3'-Cyclic CMP <=> Cytidine 2'-phosphate

133047. R133622
   Cytidine 2'-phosphate <=> 3'-CMP

133048. R90696
   3'-CMP <=> CMP

133049. R127735
   H2O + 3',5'-Cyclic CMP <=> 3'-CMP

133050. R130571
   H2O + 3'-CMP <=> Ammonia + 3'-UMP

133051. R127662
   H2O + CDP-diacylglycerol <=> Cytidine + 1,2-Diacyl-sn-glycerol 3-diphosphate

133052. R128074
   Orthophosphate + N-Acetyl-O-demethylpuromycin <=> H2O + N-Acetyl-O-demethylpuromycin-5'-phosphate

133053. R134617
   ATP + Acetate + O-Demethylpuromycin <=> ADP + Orthophosphate + N-Acetyl-O-demethylpuromycin

133054. R126858
   H2O + Bis(2-ethylhexyl)phthalate <=> 2-Ethylhexan-1-ol + 2-Ethylhexyl phthalate

133055. R131341
   L-2-Amino-6-oxoheptanedioate <=> CO2 + 6-Amino-2-oxohexanoate

133056. R133102
   2-Amino-4-oxopentanoic acid <=> Ammonia + cis-Acetylacrylate

133057. R131330
   (S)-Ureidoglycine <=> CO2 + N-(Aminomethyl)urea

133058. R137643
   UDP-alpha-D-galactose + Cyanidin <=> UDP + Cyanidin 3-O-galactoside

133059. R127967
   H2O + RNA terminal-2',3'-cyclic-phosphate <=> 3'-Phosphopolynucleotide

133060. R130780
   Orthophosphate + 4-Amino-2-methyl-5-phosphomethylpyrimidine <=> H2O + 2-Methyl-4-amino-5-hydroxymethylpyrimidine diphosphate

133061. R131568
   Quinolinate <=> CO2 + Nicotinate

133062. R130644
   Orthophosphate + 6-Thioinosine-5'-monophosphate <=> H2O + 6-Mercaptopurine ribonucleoside 5'-diphosphate

133063. R130646
   Orthophosphate + 6-Mercaptopurine ribonucleoside 5'-diphosphate <=> H2O + 6-Mercaptopurine ribonucleoside triphosphate

133064. R127877
   Orthophosphate + 5-Methyl-2'-deoxycytidine <=> H2O + Deoxy-5-methylcytidylate

133065. R130797
   Orthophosphate + Deoxy-5-methylcytidylate <=> H2O + 5-Methyldeoxycytidine diphosphate

133066. R127951
   H2O + 5-Methyldeoxycytidine diphosphate <=> Diphosphate + 5-Methyl-2'-deoxycytidine

133067. R130567
   H2O + 5-Methyl-2'-deoxycytidine <=> Ammonia + Thymidine

133068. R127443
   H2O + Isopentenyladenosine-5'-diphosphate <=> Diphosphate + Isopentenyl adenosine

133069. R132660
   Dihydrozeatin riboside <=> H2O + Isopentenyl adenosine

133070. R127822
   H2O + dUDP <=> Diphosphate + Deoxyuridine

133071. R130522
   H2O + dATP <=> Ammonia + dITP

133072. R130763
   Orthophosphate + dIDP <=> H2O + dITP

133073. R130654
   H2O + D-Glc-beta-(1->4)-Glc-alpha-1-diphospho-ditrans,octacis-undecaprenol <=> all-trans-Undecaprenyl phosphate + alpha-Maltose 1-phosphate

133074. R131516
   2-Hydroxyadipate <=> CO2 + 5-Hydroxypentanoate

133075. R131754
   (S)-2-(Hydroxymethyl)glutarate <=> CO2 + 5-Hydroxypentanoate

133076. R134575
   ATP + Acetate + Anthranilate <=> ADP + Orthophosphate + N-Acetylanthranilate